One subsystem of output_orthofinder_from_IAI1 (PaulineGHG/aucomana), a genome-scale metabolic model of an organism or community that the file does not name: 5 reactions and 15 genes.

1. propionate kinase/acetate kinase C, anaerobic
   ATP + acetate <-> ADP + acetyl phosphate  (cytosol)
   Genes: (EcHS_A2446) or (EcHS_A3303) or (EcHS_A1941)

2. putative fused malic enzyme oxidoreductase; putative phosphotransacetylase
   phosphate + acetyl-CoA <-> acetyl phosphate + CoA  (cytosol)
   Genes: (EcHS_A2592) or (EcHS_A2587) or (EcHS_A2447)

3. fused acetaldehyde-CoA dehydrogenase; iron-dependent alcohol dehydrogenase; pyruvate-formate lyase deactivase
   ethanol + NAD+ <-> acetaldehyde + NADH + H+  (cytosol)
   Genes: (EcHS_A1563) or (EcHS_A1350) or (EcHS_A3794) or (EcHS_A2582) or (EcHS_A0421)

4. fused acetaldehyde-CoA dehydrogenase; iron-dependent alcohol dehydrogenase; pyruvate-formate lyase deactivase
   acetaldehyde + CoA + NAD+ <-> acetyl-CoA + NADH + H+  (cytosol)
   Genes: (EcHS_A1350) or (EcHS_A2584) or (EcHS_A0415)

5. ethanolamine ammonia-lyase
   ethanolamine -> acetaldehyde + ammonium  (cytosol)
   Genes: (EcHS_A2578) or (EcHS_A2577)

Subsystem: ethanolamine utilization